Path2Models BMID000000141155: Linoleic acid metabolism
Organism: Burkholderia cenocepacia (strain HI2424)
1 reaction and 4 genes.
The model assigns no subsystems; reactions are grouped by the KEGG pathway of their KEGG reaction, so a group may be only a fragment of its pathway. Arrows are two-way because the pipeline did not curate directions.

1. Linoleoyl-CoA,hydrogen-donor:oxygen oxidoreductase, EC 1.14.19.-, 1.14.19.3
   2 H2O + gamma-linolenate + an oxidized electron acceptor <-> AH2 + linoleate + dioxygen  (intracellular)
   Genes: MetaCyc_GHR7_5663_MONOMER or MetaCyc_GHR7_5944_MONOMER or MetaCyc_GHR7_2577_MONOMER or MetaCyc_GHR7_2753_MONOMER

Genes: MetaCyc_GHR7_5663_MONOMER, MetaCyc_GHR7_5944_MONOMER, MetaCyc_GHR7_2577_MONOMER, MetaCyc_GHR7_2753_MONOMER